A KEGG organism pathway
Organism: Streptococcus didelphis (Prokaryotes > Bacteria > Bacilli > Streptococcus)
Derived from the reference map by orthology, which does not show that the pathway is active here.
Only part of this genome's gene assignments is listed here.

Reaction sequence 1
Step 1: L-Serine <=> O-Acetyl-L-serine. L-Serine + Acetyl-CoA <=> O-Acetyl-L-serine + CoA (R00586, EC 2.3.1.30). Catalysed by serine O-acetyltransferase: cysE (N1495_00760).
Step 2: O-Acetyl-L-serine + Hydrogen sulfide <=> L-Cysteine. O-Acetyl-L-serine + Hydrogen sulfide <=> L-Cysteine + Acetate (R00897, EC 2.5.1.47). Catalysed by cysteine synthase: cysK (N1495_07885).

Further reactions
(R)-Mevalonate <=> (R)-5-Phosphomevalonate. ATP + (R)-Mevalonate <=> ADP + (R)-5-Phosphomevalonate (R02245, EC 2.7.1.36). Catalysed by mevalonate kinase: mvk (N1495_05700).
Isopentenyl diphosphate <=> Dimethylallyl diphosphate (R01123, EC 5.3.3.2). Catalysed by isopentenyl-diphosphate Delta-isomerase: fni (N1495_05685).
Hydrogen peroxide <=> Oxygen. 2 Hydrogen peroxide <=> Oxygen + 2 H2O (R00009, EC 1.11.1.6). Catalysed by catalase: N1495_02405.
Glycine <=> Ammonia. Glycine + Tetrahydrofolate + NAD+ <=> 5,10-Methylenetetrahydrofolate + Ammonia + CO2 + NADH + H+ (R01221, EC 1.4.1.27). Catalysed by dihydrolipoyl dehydrogenase: lpdA (N1495_00245), lpdA (N1495_04455).
3-Dehydroquinate <=> 3-Dehydroshikimate. 3-Dehydroquinate <=> 3-Dehydroshikimate + H2O (R03084, EC 4.2.1.10). Catalysed by 3-dehydroquinate dehydratase I: aroD (N1495_05935).
Carbamoyl phosphate <=> L-Citrulline. Carbamoyl phosphate + L-Ornithine <=> Orthophosphate + L-Citrulline (R01398, EC 2.1.3.3). Catalysed by ornithine carbamoyltransferase: argF (N1495_03405).
dTDP-4-dehydro-beta-L-rhamnose <=> dTDP-L-rhamnose. dTDP-L-rhamnose + NADP+ <=> dTDP-4-dehydro-beta-L-rhamnose + NADPH + H+ (R02777, EC 1.1.1.133). Catalysed by dTDP-4-dehydrorhamnose reductase: rfbD (N1495_06075).
Acyl-carrier protein + Malonyl-CoA <=> Malonyl-[acyl-carrier protein]. Malonyl-CoA + Acyl-carrier protein <=> CoA + Malonyl-[acyl-carrier protein] (R01626, EC 2.3.1.39). Catalysed by [acyl-carrier-protein] S-malonyltransferase: fabD (N1495_08395).
Acetyl-CoA <=> Malonyl-CoA. ATP + Acetyl-CoA + HCO3- <=> ADP + Orthophosphate + Malonyl-CoA (R00742, EC 6.4.1.2). Catalysed by acetyl-CoA carboxylase, biotin carboxylase subunit: accC (N1495_08370); acetyl-CoA carboxylase carboxyl transferase subunit alpha: N1495_08360; acetyl-CoA carboxylase biotin carboxyl carrier protein: accB (N1495_08380).
Malonyl-CoA <=> Dodecanoyl-[acyl-carrier protein]. Malonyl-CoA + Acetyl-CoA <=> Dodecanoyl-[acyl-carrier protein] (R11671). Catalysed by 3-oxoacyl-[acyl-carrier protein] reductase: fabG (N1495_08390); [acyl-carrier-protein] S-malonyltransferase: fabD.
Pyruvate <=> Phosphoenolpyruvate. ATP + Pyruvate <=> ADP + Phosphoenolpyruvate (R00200, EC 2.7.1.40). Catalysed by pyruvate kinase: pyk (N1495_04900).
Pyruvate <=> Acetyl-CoA. Pyruvate + CoA + NAD+ <=> Acetyl-CoA + CO2 + NADH + H+ (R00209, EC 1.2.1.104). Catalysed by dihydrolipoyl dehydrogenase: lpdA.
Dimethylallyl diphosphate <=> tRNA containing 6-isopentenyladenosine. Dimethylallyl diphosphate + tRNA adenine <=> Diphosphate + tRNA containing 6-isopentenyladenosine (R01122, EC 2.5.1.75). Catalysed by tRNA dimethylallyltransferase: miaA (N1495_04300).
2-Oxoglutarate <=> Succinyl-CoA. 2-Oxoglutarate + CoA + NAD+ <=> Succinyl-CoA + CO2 + NADH + H+ (R08549, EC 1.2.1.105). Catalysed by dihydrolipoyl dehydrogenase: lpdA.
L-Glutamate <=> L-Glutamyl 5-phosphate. ATP + L-Glutamate <=> ADP + L-Glutamyl 5-phosphate (R00239, EC 2.7.2.11). Catalysed by glutamate 5-kinase: proB (N1495_08080).
L-Serine <=> Pyruvate. L-Serine <=> Pyruvate + Ammonia (R00220, EC 4.3.1.17). Catalysed by L-serine dehydratase: sdaAB (N1495_02765), sdaAA (N1495_02770).
2-Phospho-D-glycerate <=> Phosphoenolpyruvate. 2-Phospho-D-glycerate <=> Phosphoenolpyruvate + H2O (R00658, EC 4.2.1.11). Catalysed by enolase 1/2/3: eno (N1495_06340).
2-Phospho-D-glycerate <=> 3-Phospho-D-glycerate (R01518, EC 5.4.2.11). Catalysed by 2,3-bisphosphoglycerate-dependent phosphoglycerate mutase: N1495_03700.
L-Proline <=> (S)-1-Pyrroline-5-carboxylate. L-Proline + NAD+ <=> (S)-1-Pyrroline-5-carboxylate + NADH + H+ (R01248, EC 1.5.1.2). Catalysed by pyrroline-5-carboxylate reductase: proC (N1495_09045).
L-Proline <=> (S)-1-Pyrroline-5-carboxylate. L-Proline + NADP+ <=> (S)-1-Pyrroline-5-carboxylate + NADPH + H+ (R01251, EC 1.5.1.2). Catalysed by pyrroline-5-carboxylate reductase: proC.
ADP <=> ATP. ATP + NDP <=> ADP + Nucleoside triphosphate (R00331, EC 2.7.4.6). Catalysed by nucleoside-diphosphate kinase: ndk (N1495_04535).
sn-Glycerol 3-phosphate <=> Glycerone phosphate. sn-Glycerol 3-phosphate + Oxygen <=> Glycerone phosphate + Hydrogen peroxide (R00846, EC 1.1.3.21). Catalysed by alpha-glycerophosphate oxidase: glpO (N1495_08125).
D-Fructose 6-phosphate <=> D-Fructose 1,6-bisphosphate. ATP + D-Fructose 6-phosphate <=> ADP + D-Fructose 1,6-bisphosphate (R00756, EC 2.7.1.11). Catalysed by 6-phosphofructokinase 1: pfkA (N1495_04895).
D-Fructose 1,6-bisphosphate <=> Glycerone phosphate + D-Glyceraldehyde 3-phosphate (R01068, EC 4.1.2.13). Catalysed by fructose-bisphosphate aldolase, class II: N1495_00270.
D-Glyceraldehyde 3-phosphate <=> Glycerone phosphate (R01015, EC 5.3.1.1). Catalysed by triosephosphate isomerase (TIM): tpiA (N1495_06565).
D-Glyceraldehyde 3-phosphate <=> 3-Phospho-D-glyceroyl phosphate. D-Glyceraldehyde 3-phosphate + Orthophosphate + NAD+ <=> 3-Phospho-D-glyceroyl phosphate + NADH + H+ (R01061, EC 1.2.1.12). Catalysed by glyceraldehyde 3-phosphate dehydrogenase (phosphorylating): gap (N1495_01820).
D-Glyceraldehyde 3-phosphate + D-Fructose 6-phosphate <=> D-Erythrose 4-phosphate + D-Xylulose 5-phosphate. D-Fructose 6-phosphate + D-Glyceraldehyde 3-phosphate <=> D-Erythrose 4-phosphate + D-Xylulose 5-phosphate (R01067, EC 2.2.1.1). Catalysed by transketolase: tkt (N1495_08100).
D-Glyceraldehyde 3-phosphate + Sedoheptulose 7-phosphate <=> D-Xylulose 5-phosphate + D-Ribose 5-phosphate. Sedoheptulose 7-phosphate + D-Glyceraldehyde 3-phosphate <=> D-Ribose 5-phosphate + D-Xylulose 5-phosphate (R01641, EC 2.2.1.1). Catalysed by transketolase: tkt.
D-Ribose 5-phosphate <=> 5-Phospho-alpha-D-ribose 1-diphosphate. ATP + D-Ribose 5-phosphate <=> AMP + 5-Phospho-alpha-D-ribose 1-diphosphate (R01049, EC 2.7.6.1). Catalysed by ribose-phosphate pyrophosphokinase: N1495_05520.
D-Ribose 5-phosphate <=> D-Ribulose 5-phosphate (R01056, EC 5.3.1.6). Catalysed by ribose 5-phosphate isomerase A: rpiA (N1495_04640).
2-Oxoadipate <=> Glutaryl-CoA. 2-Oxoadipate + CoA + NAD+ <=> Glutaryl-CoA + CO2 + NADH + H+ (R01933, EC 1.2.1.-). Catalysed by dihydrolipoyl dehydrogenase: lpdA.
L-Arginine <=> L-Citrulline. L-Arginine + H2O <=> L-Citrulline + Ammonia (R00552, EC 3.5.3.6). Catalysed by arginine deiminase: arcA (N1495_03395).
Starch <=> D-Glucose 1-phosphate. Starch + Orthophosphate <=> Amylose + D-Glucose 1-phosphate (R02111, EC 2.4.1.1). Catalysed by glycogen phosphorylase: glgP (N1495_04270); pullulanase: pulA (N1495_06200).
Aminofructose 6-phosphate <=> Iminoerythrose 4-phosphate. Aminofructose 6-phosphate + D-Ribose 5-phosphate <=> Iminoerythrose 4-phosphate + Sedoheptulose 7-phosphate (R06590, EC 2.2.1.1). Catalysed by transketolase: tkt.
IMP <=> Xanthosine 5'-phosphate. IMP + NAD+ + H2O <=> Xanthosine 5'-phosphate + NADH + H+ (R01130, EC 1.1.1.205). Catalysed by IMP dehydrogenase: guaB (N1495_02835).
Xanthosine 5'-phosphate <=> Xanthine. Xanthosine 5'-phosphate + Diphosphate <=> Xanthine + 5-Phospho-alpha-D-ribose 1-diphosphate (R02142, EC 2.4.2.8). Catalysed by hypoxanthine phosphoribosyltransferase: hpt (N1495_02965).
Xanthosine <=> Xanthine. Xanthosine + Orthophosphate <=> Xanthine + alpha-D-Ribose 1-phosphate (R02297, EC 2.4.2.1). Catalysed by purine-nucleoside phosphorylase: deoD (N1495_04650).
Ethanol <=> Acetaldehyde. Ethanol + NAD+ <=> Acetaldehyde + NADH + H+ (R00754, EC 1.1.1.1). Catalysed by alcohol dehydrogenase, propanol-preferring: adhP (N1495_09510).
5-Phosphoribosylamine <=> 5-Phospho-alpha-D-ribose 1-diphosphate. 5-Phosphoribosylamine + Diphosphate + L-Glutamate <=> L-Glutamine + 5-Phospho-alpha-D-ribose 1-diphosphate + H2O (R01072, EC 2.4.2.14). Catalysed by amidophosphoribosyltransferase: purF (N1495_09630).
Apo-[acyl-carrier protein] <=> Acyl-carrier protein. CoA + Apo-[acyl-carrier protein] <=> Adenosine 3',5'-bisphosphate + Acyl-carrier protein (R01625, EC 2.7.8.7). Catalysed by holo-[acyl-carrier protein] synthase: acpS (N1495_08560).
5-Phosphoribosylamine <=> 5'-Phosphoribosylglycinamide. ATP + 5-Phosphoribosylamine + Glycine <=> ADP + Orthophosphate + 5'-Phosphoribosylglycinamide (R04144, EC 6.3.4.13). Catalysed by phosphoribosylamine---glycine ligase: purD (N1495_09600).
5'-Phosphoribosylglycinamide <=> 5'-Phosphoribosyl-N-formylglycinamide. 10-Formyltetrahydrofolate + 5'-Phosphoribosylglycinamide <=> Tetrahydrofolate + 5'-Phosphoribosyl-N-formylglycinamide (R04325, EC 2.1.2.2). Catalysed by phosphoribosylglycinamide formyltransferase 1: purN (N1495_09620).
2-(Formamido)-N1-(5'-phosphoribosyl)acetamidine <=> Aminoimidazole ribotide. ATP + 2-(Formamido)-N1-(5'-phosphoribosyl)acetamidine <=> ADP + Orthophosphate + Aminoimidazole ribotide (R04208, EC 6.3.3.1). Catalysed by phosphoribosylformylglycinamidine cyclo-ligase: purM (N1495_09625).
UDP-glucose <=> D-Glucose 1-phosphate. UTP + D-Glucose 1-phosphate <=> Diphosphate + UDP-glucose (R00289, EC 2.7.7.9). Catalysed by UTP--glucose-1-phosphate uridylyltransferase: galU (N1495_02090).
Sucrose <=> D-Fructose. Sucrose + H2O <=> D-Fructose + D-Glucose (R00801, EC 3.2.1.26). Catalysed by beta-fructofuranosidase: N1495_08580.
Enzyme N6-(dihydrolipoyl)lysine + NAD+ <=> Enzyme N6-(lipoyl)lysine + NADH + H+ (R07618, EC 1.8.1.4). Catalysed by dihydrolipoyl dehydrogenase: lpdA.

Other genes on the map
plsX (N1495_09650): phosphate acyltransferase [K03621; EC 2.3.1.274]

Name of this pathway: Biosynthesis of secondary metabolites - Streptococcus didelphis
KEGG pathway sdid01110
Class: Pathway map

Modules complete in this genome
Cysteine biosynthesis, serine => cysteine (M00021)
